Pentose phosphate pathway in Butyrivibrio fibrisolvens DSM 3071
Subsystem of EMBL GEMs Butyrivibrio fibrisolvens DSM 3071, a genome-scale metabolic model of Butyrivibrio fibrisolvens DSM 3071. It holds 11 reactions and 13 genes.
The model file names no subsystems; reactions are grouped by the subsystem or pathway that their identifiers have in BiGG, VMH, KEGG or MetaCyc, so a group may be only a fragment of its pathway.

1. Glucose 6-phosphate dehydrogenase (G6PDH2r), EC 1.1.1.49
   D-Glucose 6-phosphate + NADP+ <-> 6-phospho-D-glucono-1,5-lactone + H+ + NADPH  (cytosol)

2. 6-phosphogluconolactonase (PGL), EC 3.1.1.31
   6-phospho-D-glucono-1,5-lactone + H2O -> 6-Phospho-D-gluconate + H+  (cytosol)
   Genes: WAA20_RS07005 [WP_081373600_1]

3. 6-phosphogluconate dehydratase (EDD), EC 4.2.1.12
   6-Phospho-D-gluconate -> 2-Dehydro-3-deoxy-D-gluconate 6-phosphate + H2O  (cytosol)

4. 2-dehydro-3-deoxy-phosphogluconate aldolase (EDA), EC 4.1.2.55
   2-Dehydro-3-deoxy-D-gluconate 6-phosphate -> Glyceraldehyde 3-phosphate + Pyruvate  (cytosol)
   Genes: WAA20_RS14540 [WP_073388193_1]

5. Transketolase (TKT1), EC 2.2.1.1
   Alpha-D-Ribose 5-phosphate + D-Xylulose 5-phosphate <-> Glyceraldehyde 3-phosphate + Sedoheptulose 7-phosphate  (cytosol)
   Genes: (WAA20_RS19200 [WP_073385805_1] and WAA20_RS19205 [WP_073385807_1]) or (WAA20_RS03145 [WP_073387175_1] and WP_081373776.1)

6. Transketolase (TKT2), EC 2.2.1.1
   D-Erythrose 4-phosphate + D-Xylulose 5-phosphate <-> D-Fructose 6-phosphate + Glyceraldehyde 3-phosphate  (cytosol)
   Genes: (WAA20_RS19200 [WP_073385805_1] and WAA20_RS19205 [WP_073385807_1]) or (WAA20_RS03145 [WP_073387175_1] and WP_081373776.1)

7. Phosphofructokinase (s7p) (PFK_3), EC 2.7.1.11
   ATP + Sedoheptulose 7-phosphate -> ADP + H+ + Sedoheptulose 1,7-bisphosphate  (cytosol)
   Genes: pfkA [WP_073388908_1] or WAA20_RS01485 [WP_073390224_1]

8. Sedoheptulose-bisphosphatase (SBP), EC 3.1.3.37
   H2O + Sedoheptulose 1,7-bisphosphate -> Phosphate + Sedoheptulose 7-phosphate  (cytosol)

9. Glucose 6 phosphate isomerase (G6PI), EC 5.3.1.9
   D-Glucose 6-phosphate <-> Beta D glucose 6 phosphate  (cytosol)
   Genes: WAA20_RS08770 [WP_073386144_1]

10. Ribose-5-phosphate isomerase (RPI), EC 5.3.1.6
   Alpha-D-Ribose 5-phosphate <-> D-Ribulose 5-phosphate  (cytosol)
   Genes: WAA20_RS08465 [WP_073386069_1] or rpiB [WP_073386589_1]

11. Ribulose 5-phosphate 3-epimerase (RPE), EC 5.1.3.1
   D-Ribulose 5-phosphate <-> D-Xylulose 5-phosphate  (cytosol)
   Genes: rpe [WP_073385776_1] or WAA20_RS03220 [WP_073387158_1]

Genes: WAA20_RS14540, WAA20_RS08770, pfkA, WAA20_RS01485, WAA20_RS07005, rpe, WAA20_RS03220, WAA20_RS08465, rpiB, WAA20_RS19200, WAA20_RS19205, WAA20_RS03145, WP_081373776.1